One subsystem of YL31 (AGStecher/OMM12-Resource), a genome-scale metabolic model of Flavonifractor plautii: 10 reactions and 2 genes.

reaction | equation | compartment | EC | gene rule | PMID
Acetamide amidohydrolase | H2O + Acetamide → NH3 + Acetate | cytosol | 3.5.1.4 | - | -
L-Arginine:oxygen 2-oxidoreductase (decarboxylating) | O2 + L-Arginine → H2O + CO2 + 4-Guanidinobutanamide | cytosol | 1.13.12.1 | QQR07642_1 | -
4-Guanidinobutanamide amidohydrolase | H2O + 4-Guanidinobutanamide → NH3 + 4-Guanidinobutanoate | cytosol | 3.5.1.4 | - | -
4-Guanidinobutanoate amidinohydrolase | H2O + 4-Guanidinobutanoate → Urea + GABA | cytosol | 3.5.3.7 | QQR04469_1 | -
2-phenylacetamide amidohydrolase | H2O + H+ + 2-Phenylacetamide → NH3 + PACT | cytosol | 3.5.1.4 | - | -
Indole-3-acetamide amidohydrolase | H2O + Indole-3-acetamide → NH3 + Indoleacetate | cytosol | 3.5.1.4 | - | -
AMID5 | H2O + Acrylamide → NH3 + Acrylate | cytosol | 3.5.1.4 | - | -
Acylamide aminohydrolase | H2O + Benzamide → NH3 + Benzoate | cytosol | 3.5.1.4 | - | -
Monocarboxylic acid amide amidohydrolase | H2O + Monocarboxylic acid amide → NH3 + Carboxylic acid | cytosol | 3.5.1.4 | - | -
Nicotinamidase | H2O + Nicotinamide → NH3 + Niacin | cytosol | 3.5.1.4 | - | -

Genes: QQR07642_1, QQR04469_1

Subsystem: L-arginine degradation X (arginine monooxygenase pathway)